Inositol Metabolism in Klebsiella pneumoniae subsp. pneumoniae MGH 78578
Subsystem of OptFlux repository model iYL1228, a genome-scale metabolic model of Klebsiella pneumoniae subsp. pneumoniae MGH 78578. It holds 6 reactions and 7 genes.

1. inositol 2-dehydrogenase, EC 1.1.1.18
   myo-Inositol + NAD+ -> 2-Inosose + H+ + NADH  (cytoplasm)
   Genes: KPN_00507 or KPN_04675

2. 2-Inosose dehydratase, EC 4.2.1.44
   2-Inosose -> D-2,3-Diketo 4-deoxy-epi-inositol + H2O  (cytoplasm)
   Genes: KPN_04677

3. D-2,3-Diketo 4-deoxy-epi-inositol dehydratase, EC 3.7.1
   D-2,3-Diketo 4-deoxy-epi-inositol + H2O -> 2-Deoxy-5-keto-D-gluconic acid + H+  (cytoplasm)
   Genes: KPN_04671 and KPN_04674

4. 2-Deoxy-5-Keto-D-gluconate kinase, EC 2.7.1.92
   ATP + 2-Deoxy-5-keto-D-gluconic acid -> ADP + 2-Deoxy-5-keto-D-gluconic acid 6-phosphate + H+  (cytoplasm)
   Genes: KPN_04673

5. 2-Deoxy-5-keto-D-gluconate 6-phosphate aldolase, EC 4.1.2.29
   2-Deoxy-5-keto-D-gluconic acid 6-phosphate -> Dihydroxyacetone phosphate + Malonate semialdehyde  (cytoplasm)

6. methylmalonate-semialdehyde dehydrogenase (malonic semialdehyde), EC 1.2.1, 1.2.1.18, 1.2.1.27
   CoA + Malonate semialdehyde + NAD+ -> Acetyl-CoA + CO2 + NADH  (cytoplasm)
   Genes: KPN_04670

Genes: KPN_04677, KPN_04673, KPN_04671, KPN_04674, KPN_00507, KPN_04675, KPN_04670